AGORA2 Clostridium tyrobutyricum DSM 2637: Aminosugar metabolism
Organism: Clostridium tyrobutyricum DSM 2637
9 reactions and 10 genes.

reaction | equation | compartment | EC | gene rule | PMID
Phosphoacetylglucosamine Mutase | N-acetyl-D-glucosamine 6-phosphate(2-) <-> N-Acetyl-D-glucosamine 1-phosphate | cytosol | 5.4.2.3 | g.207086.CDS.1672 | -
UDP-N-Acetylglucosamine Diphosphorylase | N-Acetyl-D-glucosamine 1-phosphate + H+ + UTP -> Diphosphate + UDP-N-acetyl-alpha-D-glucosamine(2-) | cytosol | 2.7.7.23 | 1121342.4.1934_5_4.peg | -
UDP-N-acetylglucosamine 2-epimerase | UDP-N-acetyl-alpha-D-glucosamine(2-) <-> UDP-N-acetyl-D-mannosamine | cytosol | 5.1.3.14 | g.207086.CDS.2875 or g.207086.CDS.912 | -
beta-1,4-N-acetylmannosaminyltransferase | UDP-N-acetyl-D-mannosamine + Undecaprenyl diphospho N-acetyl-glucosamine <-> N-Acetyl-beta-D-mannosaminyl-1,4-N-acetyl-D- glucosaminyldiphosphoundecaprenol + H+ + UDP | cytosol | 2.4.1.187 | g.207086.CDS.2734 | -
UDP-N-acetyl-D-glucosamine 2-epimerase (Hydrolysis) | H2O + UDP-N-acetyl-alpha-D-glucosamine(2-) <-> N-acetyl-D-mannosamine + H+ + UDP | cytosol | 3.2.1.183, 5.1.3.14, 5.1.3.7 | g.207086.CDS.912 or g.207086.CDS.2875 | -
UDP-N-Acetylglucosamine 4-Epimerase | UDP-N-acetyl-alpha-D-glucosamine(2-) <-> UDP-N-acetyl-D-galactosamine(2-) | cytosol | 5.1.3.7 | g.207086.CDS.2232 | -
UDP-N-acetylglucosamine 1-carboxyvinyltransferase (EC 2.5.1.7) | Phosphoenolpyruvate + UDP-N-acetyl-alpha-D-glucosamine(2-) <-> phosphate + UDP-N-acetyl-3-O-(1-carboxyvinyl)-D-glucosamine | cytosol | 2.5.1.7 | g.207086.CDS.588 or g.207086.CDS.2151 | -
CDPglucose 4,6-hydro-lyase | CDPglucose -> CDP-4-dehydro-6-deoxy-D-glucose + H2O | cytosol | 4.2.1.45 | g.207086.CDS.1188 | -
Glutamine-Fructose-6-Phosphate Transaminase | D-Fructose 6-phosphate + L-glutamine -> D-Glucosamine 6-phosphate + L-glutamate | cytosol | 2.6.1.16 | 1121342.4.2848.peg | -